Fatty acid metabolism - Corynebacterium imitans
KEGG pathway cii01212
Organism: Corynebacterium imitans (Prokaryotes > Bacteria > Actinomycetota > Corynebacterium)
Projected from a reference pathway through KEGG orthologs, so not all of it need apply to this organism.
Only part of this genome's gene assignments is listed here.
Class: Pathway map

Fatty acid biosynthesis, elongation (module M00083, complete in this genome):
1. Acetyl-[acyl-carrier protein] + Malonyl-[acyl-carrier protein] => Acetoacetyl-[acp]. Acetyl-[acyl-carrier protein] + Malonyl-[acyl-carrier protein] <=> Acetoacetyl-[acp] + CO2 + Acyl-carrier protein (R04355, EC 2.3.1.-). Catalysed by fatty acid synthase, bacteria type: CIMIT_02655.
2. Acetoacetyl-[acp] => (3R)-3-Hydroxybutanoyl-[acyl-carrier protein]. (3R)-3-Hydroxybutanoyl-[acyl-carrier protein] + NADP+ <=> Acetoacetyl-[acp] + NADPH + H+ (R04533, EC 2.3.1.-). Catalysed by fatty acid synthase, bacteria type: CIMIT_02655.
3. (3R)-3-Hydroxybutanoyl-[acyl-carrier protein] => But-2-enoyl-[acyl-carrier protein]. (3R)-3-Hydroxybutanoyl-[acyl-carrier protein] <=> But-2-enoyl-[acyl-carrier protein] + H2O (R04428, EC 2.3.1.-). Catalysed by fatty acid synthase, bacteria type: CIMIT_02655.
4. But-2-enoyl-[acyl-carrier protein] => Butyryl-[acp]. Butyryl-[acp] + NAD+ <=> But-2-enoyl-[acyl-carrier protein] + NADH + H+ (R04429, EC 2.3.1.-). Catalysed by fatty acid synthase, bacteria type: CIMIT_02655.
5. Butyryl-[acp] + Malonyl-[acyl-carrier protein] => 3-Oxohexanoyl-[acp]. Butyryl-[acp] + Malonyl-[acyl-carrier protein] <=> 3-Oxohexanoyl-[acp] + CO2 + Acyl-carrier protein (R04952, EC 2.3.1.-). Catalysed by fatty acid synthase, bacteria type: CIMIT_02655.
6. 3-Oxohexanoyl-[acp] => (3R)-3-Hydroxyhexanoyl-[acyl-carrier protein]. (3R)-3-Hydroxyhexanoyl-[acyl-carrier protein] + NADP+ <=> 3-Oxohexanoyl-[acp] + NADPH + H+ (R04953, EC 2.3.1.-). Catalysed by fatty acid synthase, bacteria type: CIMIT_02655.
7. (3R)-3-Hydroxyhexanoyl-[acyl-carrier protein] => trans-Hex-2-enoyl-[acp]. (3R)-3-Hydroxyhexanoyl-[acyl-carrier protein] <=> trans-Hex-2-enoyl-[acp] + H2O (R04954, EC 2.3.1.-). Catalysed by fatty acid synthase, bacteria type: CIMIT_02655.
8. trans-Hex-2-enoyl-[acp] => Hexanoyl-[acp]. Hexanoyl-[acp] + NAD+ <=> trans-Hex-2-enoyl-[acp] + NADH + H+ (R04955, EC 2.3.1.-). Catalysed by fatty acid synthase, bacteria type: CIMIT_02655.
9. Hexanoyl-[acp] + Malonyl-[acyl-carrier protein] => 3-Oxooctanoyl-[acp]. Hexanoyl-[acp] + Malonyl-[acyl-carrier protein] <=> 3-Oxooctanoyl-[acp] + CO2 + Acyl-carrier protein (R04957, EC 2.3.1.-). Catalysed by fatty acid synthase, bacteria type: CIMIT_02655.
10. 3-Oxooctanoyl-[acp] => (3R)-3-Hydroxyoctanoyl-[acyl-carrier protein]. (3R)-3-Hydroxyoctanoyl-[acyl-carrier protein] + NADP+ <=> 3-Oxooctanoyl-[acp] + NADPH + H+ (R04536, EC 2.3.1.-). Catalysed by fatty acid synthase, bacteria type: CIMIT_02655.
11. (3R)-3-Hydroxyoctanoyl-[acyl-carrier protein] => trans-Oct-2-enoyl-[acp]. (3R)-3-Hydroxyoctanoyl-[acyl-carrier protein] <=> trans-Oct-2-enoyl-[acp] + H2O (R04537, EC 2.3.1.-). Catalysed by fatty acid synthase, bacteria type: CIMIT_02655.
12. trans-Oct-2-enoyl-[acp] => Octanoyl-[acp]. Octanoyl-[acp] + NAD+ <=> trans-Oct-2-enoyl-[acp] + NADH + H+ (R04958, EC 2.3.1.-). Catalysed by fatty acid synthase, bacteria type: CIMIT_02655.
13. Octanoyl-[acp] + Malonyl-[acyl-carrier protein] => 3-Oxodecanoyl-[acp]. Octanoyl-[acp] + Malonyl-[acyl-carrier protein] <=> 3-Oxodecanoyl-[acp] + CO2 + Acyl-carrier protein (R04960, EC 2.3.1.-). Catalysed by fatty acid synthase, bacteria type: CIMIT_02655.
14. 3-Oxodecanoyl-[acp] => (3R)-3-Hydroxydecanoyl-[acyl-carrier protein]. (3R)-3-Hydroxydecanoyl-[acyl-carrier protein] + NADP+ <=> 3-Oxodecanoyl-[acp] + NADPH (R04534, EC 2.3.1.-). Catalysed by fatty acid synthase, bacteria type: CIMIT_02655.
15. (3R)-3-Hydroxydecanoyl-[acyl-carrier protein] => trans-Dec-2-enoyl-[acp]. (3R)-3-Hydroxydecanoyl-[acyl-carrier protein] <=> trans-Dec-2-enoyl-[acp] + H2O (R04535, EC 2.3.1.-). Catalysed by fatty acid synthase, bacteria type: CIMIT_02655.
16. trans-Dec-2-enoyl-[acp] => Decanoyl-[acp]. Decanoyl-[acp] + NAD+ <=> trans-Dec-2-enoyl-[acp] + NADH + H+ (R04961, EC 2.3.1.-). Catalysed by fatty acid synthase, bacteria type: CIMIT_02655.
17. Decanoyl-[acp] + Malonyl-[acyl-carrier protein] => 3-Oxododecanoyl-[acp]. Decanoyl-[acp] + Malonyl-[acyl-carrier protein] <=> 3-Oxododecanoyl-[acp] + CO2 + Acyl-carrier protein (R04963, EC 2.3.1.-). Catalysed by fatty acid synthase, bacteria type: CIMIT_02655.
18. 3-Oxododecanoyl-[acp] => (3R)-3-Hydroxydodecanoyl-[acyl-carrier protein]. (3R)-3-Hydroxydodecanoyl-[acyl-carrier protein] + NADP+ <=> 3-Oxododecanoyl-[acp] + NADPH + H+ (R04964, EC 2.3.1.-). Catalysed by fatty acid synthase, bacteria type: CIMIT_02655.
19. (3R)-3-Hydroxydodecanoyl-[acyl-carrier protein] => trans-Dodec-2-enoyl-[acp]. (3R)-3-Hydroxydodecanoyl-[acyl-carrier protein] <=> trans-Dodec-2-enoyl-[acp] + H2O (R04965, EC 2.3.1.-). Catalysed by fatty acid synthase, bacteria type: CIMIT_02655.
20. trans-Dodec-2-enoyl-[acp] => Dodecanoyl-[acyl-carrier protein]. Dodecanoyl-[acyl-carrier protein] + NAD+ <=> trans-Dodec-2-enoyl-[acp] + NADH + H+ (R04724, EC 2.3.1.-). Catalysed by fatty acid synthase, bacteria type: CIMIT_02655.
21. Dodecanoyl-[acyl-carrier protein] + Malonyl-[acyl-carrier protein] => 3-Oxotetradecanoyl-[acp]. Dodecanoyl-[acyl-carrier protein] + Malonyl-[acyl-carrier protein] <=> 3-Oxotetradecanoyl-[acp] + CO2 + Acyl-carrier protein (R04726, EC 2.3.1.-). Catalysed by fatty acid synthase, bacteria type: CIMIT_02655.
22. 3-Oxotetradecanoyl-[acp] => (3R)-3-Hydroxytetradecanoyl-[acyl-carrier protein]. (3R)-3-Hydroxytetradecanoyl-[acyl-carrier protein] + NADP+ <=> 3-Oxotetradecanoyl-[acp] + NADPH + H+ (R04566, EC 2.3.1.-). Catalysed by fatty acid synthase, bacteria type: CIMIT_02655.
23. (3R)-3-Hydroxytetradecanoyl-[acyl-carrier protein] => trans-Tetradec-2-enoyl-[acp]. (3R)-3-Hydroxytetradecanoyl-[acyl-carrier protein] <=> trans-Tetradec-2-enoyl-[acp] + H2O (R04568, EC 2.3.1.-). Catalysed by fatty acid synthase, bacteria type: CIMIT_02655.
24. trans-Tetradec-2-enoyl-[acp] => Tetradecanoyl-[acp]. Tetradecanoyl-[acp] + NAD+ <=> trans-Tetradec-2-enoyl-[acp] + NADH + H+ (R04966, EC 2.3.1.-). Catalysed by fatty acid synthase, bacteria type: CIMIT_02655.
25. Tetradecanoyl-[acp] + Malonyl-[acyl-carrier protein] => 3-Oxohexadecanoyl-[acp]. Tetradecanoyl-[acp] + Malonyl-[acyl-carrier protein] <=> 3-Oxohexadecanoyl-[acp] + CO2 + Acyl-carrier protein (R04968, EC 2.3.1.-). Catalysed by fatty acid synthase, bacteria type: CIMIT_02655.
26. 3-Oxohexadecanoyl-[acp] => (3R)-3-Hydroxypalmitoyl-[acyl-carrier protein]. (3R)-3-Hydroxypalmitoyl-[acyl-carrier protein] + NADP+ <=> 3-Oxohexadecanoyl-[acp] + NADPH + H+ (R04543, EC 2.3.1.-). Catalysed by fatty acid synthase, bacteria type: CIMIT_02655.
27. (3R)-3-Hydroxypalmitoyl-[acyl-carrier protein] => trans-Hexadec-2-enoyl-[acp]. (3R)-3-Hydroxypalmitoyl-[acyl-carrier protein] <=> trans-Hexadec-2-enoyl-[acp] + H2O (R04544, EC 2.3.1.-). Catalysed by fatty acid synthase, bacteria type: CIMIT_02655.
28. trans-Hexadec-2-enoyl-[acp] => Hexadecanoyl-[acp]. Hexadecanoyl-[acp] + NAD+ <=> trans-Hexadec-2-enoyl-[acp] + NADH + H+ (R04969, EC 2.3.1.-). Catalysed by fatty acid synthase, bacteria type: CIMIT_02655.

Fatty acid biosynthesis, initiation (module M00082, partly present):
1. Acetyl-CoA => Malonyl-CoA. ATP + Acetyl-CoA + HCO3- <=> ADP + Orthophosphate + Malonyl-CoA (R00742, EC 6.4.1.2). Catalysed by acetyl-CoA carboxylase, biotin carboxylase subunit: CIMIT_03140; acetyl-CoA/propionyl-CoA/long-chain acyl-CoA carboxylase, biotin carboxylase, biotin carboxyl carrier protein: CIMIT_02570.
2. Malonyl-CoA => Malonyl-[acyl-carrier protein]. Malonyl-CoA + Acyl-carrier protein <=> CoA + Malonyl-[acyl-carrier protein] (R01626, EC 2.3.1.-). Catalysed by fatty acid synthase, bacteria type: CIMIT_02655.
3. From the substrate of step 1: Acetyl-CoA => Acetyl-[acyl-carrier protein]. Acetyl-CoA + Acyl-carrier protein <=> CoA + Acetyl-[acyl-carrier protein] (R01624, EC 2.3.1.-). Catalysed by fatty acid synthase, bacteria type: CIMIT_02655.
4. Acetyl-[acyl-carrier protein] + Malonyl-[acyl-carrier protein] => Acetoacetyl-[acp]. Reaction R04355 (CIMIT_02655), as in step 1 of module M00083.

Further reactions:
- 3-Oxohexanoyl-CoA <=> Butanoyl-CoA + Acetyl-CoA. Acetyl-CoA + Butanoyl-CoA <=> CoA + 3-Oxohexanoyl-CoA (R01177, EC 2.3.1.9). Catalysed by acetyl-CoA C-acetyltransferase: CIMIT_11080.
- Acetoacetyl-CoA <=> Acetyl-CoA. 2 Acetyl-CoA <=> CoA + Acetoacetyl-CoA (R00238, EC 2.3.1.9). Catalysed by acetyl-CoA C-acetyltransferase: CIMIT_11080.
- Hexadecanoic acid => Palmitoyl-CoA. ATP + Hexadecanoic acid + CoA <=> AMP + Palmitoyl-CoA + Diphosphate (R01280, EC 6.2.1.3). Catalysed by long-chain-fatty-acid---CoA ligase: CIMIT_01265, CIMIT_09055.
- Hexadecanoyl-[acp] => 3-Oxostearoyl-[acp]. Hexadecanoyl-[acp] + Malonyl-[acyl-carrier protein] <=> 3-Oxostearoyl-[acp] + Acyl-carrier protein + CO2 (R07762, EC 2.3.1.-). Catalysed by fatty acid synthase, bacteria type: CIMIT_02655.
- 3-Oxostearoyl-[acp] => (3R)-3-Hydroxyoctadecanoyl-[acyl-carrier protein]. 3-Oxostearoyl-[acp] + NADPH + H+ <=> (3R)-3-Hydroxyoctadecanoyl-[acyl-carrier protein] + NADP+ (R07763, EC 2.3.1.-). Catalysed by fatty acid synthase, bacteria type: CIMIT_02655.
- (3R)-3-Hydroxyoctadecanoyl-[acyl-carrier protein] => (2E)-Octadecenoyl-[acp]. (3R)-3-Hydroxyoctadecanoyl-[acyl-carrier protein] <=> (2E)-Octadecenoyl-[acp] + H2O (R07764, EC 2.3.1.-). Catalysed by fatty acid synthase, bacteria type: CIMIT_02655.
- (2E)-Octadecenoyl-[acp] => Octadecanoyl-[acyl-carrier protein]. (2E)-Octadecenoyl-[acp] + NADH + H+ <=> Octadecanoyl-[acyl-carrier protein] + NAD+ (R07765, EC 2.3.1.-). Catalysed by fatty acid synthase, bacteria type: CIMIT_02655.
- Hexadecanoyl-[acp] => Palmitoyl-CoA. Hexadecanoyl-[acp] + CoA <=> Palmitoyl-CoA + Acyl-carrier protein (R10700, EC 2.3.1.-). Catalysed by fatty acid synthase, bacteria type: CIMIT_02655.

Modules complete in this genome:
- beta-Oxidation, acyl-CoA synthesis (M00086)
- Fatty acid biosynthesis, elongation (M00083)
